Cardiolipin Biosynthesis CL(10:0/i-17:0/23:0/24:0) (SMP0181967, PW183659)

Organism: Homo sapiens
Category: Metabolite Pathway / Metabolic

Description:
Cardiolipin (CL) is an important component of the inner mitochondrial membrane where it constitutes about 20% of the total lipid composition. It is essential for the optimal function of numerous enzymes that are involved in mitochondrial energy metabolism (Wikipedia). Cardiolipin biosynthesis occurs mainly in the mitochondria, but there also exists an alternative synthesis route for CDP-diacylglycerol that takes place in the endoplasmic reticulum. This second route may supplement this pathway. All membrane-localized enzymes are coloured dark green in the image. First, dihydroxyacetone phosphate (or glycerone phosphate) from glycolysis is used by the cytosolic enzyme glycerol-3-phosphate dehydrogenase [NAD(+)] to synthesize sn-glycerol 3-phosphate. Second, the mitochondrial outer membrane enzyme glycerol-3-phosphate acyltransferase esterifies an acyl-group to the sn-1 position of sn-glycerol 3-phosphate to form 1-acyl-sn-glycerol 3-phosphate (lysophosphatidic acid or LPA). Third, the enzyme 1-acyl-sn-glycerol-3-phosphate acyltransferase converts LPA into phosphatidic acid (PA or 1,2-diacyl-sn-glycerol 3-phosphate) by esterifying an acyl-group to the sn-2 position of the glycerol backbone. PA is then transferred to the inner mitochondrial membrane to continue cardiolipin synthesis. Fourth, magnesium-dependent phosphatidate cytidylyltransferase catalyzes the conversion of PA into CDP-diacylglycerol. Fifth, CDP-diacylglycerol--glycerol-3-phosphate 3-phosphatidyltransferase synthesizes phosphatidylglycerophosphate (PGP). Sixth, phosphatidylglycerophosphatase and protein-tyrosine phosphatase dephosphorylates PGP to form phosphatidylglycerol (PG). Last, cardiolipin synthase catalyzes the synthesis of cardiolipin by transferring a phosphatidyl group from a second CDP-diacylglycerol to PG. It requires a divalent metal cation cofactor.

References:
PMID 16678169, PMID 21173190, PMID 22409430, PMID 18238778, PMID 16460752, PMID 24549054, PMID 7772607, PMID 14702039, PMID 17974005